One subsystem of 2015_07_29_model (marichards/methanococcus), a genome-scale metabolic model of an organism or community that the file does not name: 4 reactions and 9 genes.

reaction | equation | compartment | EC | gene rule | PMID
Dihydrolipoamide:NAD+ oxidoreductase | NAD + Dihydrolipoamide <-> H + NADH + Lipoamide | cytosol | 1.8.1.4 | mmp1332 | -
(S)-Malate hydro-lyase | L-Malate <-> Fumarate + H2O | cytosol | 4.2.1.2 | mmp0130 or mmp1548 | -
Succinate:CoA ligase (ADP-forming) | CoA + Succinate + ATP <-> Phosphate + ADP + Succinyl-CoA | cytosol | 6.2.1.4, 6.2.1.5 | mmp1105 and mmp0955 | -
2-oxoglutarate synthase (rev) | H + CO2 + Reducedferredoxin + Succinyl-CoA <-> CoA + 2-Oxoglutarate + Oxidizedferredoxin | cytosol | 1.2.7.3 | mmp1687 and mmp1316 and mmp0003 and mmp1315 | -

Subsystem: TCA Cycle